# Metabolic pathways - Candidatus Planktophila sulfonica (part 1 of 5)
KEGG pathway psuf01100
Organism: Candidatus Planktophila sulfonica (Prokaryotes > Bacteria > Actinomycetota > Planktophila)
Genes are placed on KEGG's reference pathway by orthology. The organism may not use every step.
Class: Pathway map

## Pentose phosphate pathway (Pentose phosphate cycle) (module M00004, complete in this genome)
Step 1: beta-D-Glucose 6-phosphate <=> D-Glucono-1,5-lactone 6-phosphate. beta-D-Glucose 6-phosphate + NADP+ <=> D-Glucono-1,5-lactone 6-phosphate + NADPH + H+ (R02736, EC 1.1.1.363, 1.1.1.49). Catalysed by glucose-6-phosphate 1-dehydrogenase: A1sIA56_01575. Alternatively: beta-D-Glucose 6-phosphate + NAD+ <=> D-Glucono-1,5-lactone 6-phosphate + NADH + H+ (R10907, EC 1.1.1.363). Catalysed by glucose-6-phosphate 1-dehydrogenase: A1sIA56_01575.
Step 2: D-Glucono-1,5-lactone 6-phosphate <=> 6-Phospho-D-gluconate. D-Glucono-1,5-lactone 6-phosphate + H2O <=> 6-Phospho-D-gluconate (R02035, EC 3.1.1.31). Catalysed by 6-phosphogluconolactonase: A1sIA56_01565.
Step 3: 6-Phospho-D-gluconate <=> D-Ribulose 5-phosphate. 6-Phospho-D-gluconate + NADP+ <=> D-Ribulose 5-phosphate + CO2 + NADPH + H+ (R01528, EC 1.1.1.44). Catalysed by 6-phosphogluconate dehydrogenase: A1sIA56_01570. Alternatively: 6-Phospho-D-gluconate + NAD+ <=> D-Ribulose 5-phosphate + CO2 + NADH + H+ (R10221, EC 1.1.1.343). Catalysed by 6-phosphogluconate dehydrogenase: A1sIA56_01570.
Step 4: D-Ribulose 5-phosphate <=> D-Xylulose 5-phosphate (R01529, EC 5.1.3.1). Catalysed by ribulose-phosphate 3-epimerase: A1sIA56_03415.
Step 5: From the product of step 3: D-Ribulose 5-phosphate <=> D-Ribose 5-phosphate. D-Ribose 5-phosphate <=> D-Ribulose 5-phosphate (R01056, EC 5.3.1.6). Catalysed by ribose 5-phosphate isomerase B: A1sIA56_04725.
Step 6: D-Ribose 5-phosphate + D-Xylulose 5-phosphate <=> Sedoheptulose 7-phosphate + D-Glyceraldehyde 3-phosphate. Sedoheptulose 7-phosphate + D-Glyceraldehyde 3-phosphate <=> D-Ribose 5-phosphate + D-Xylulose 5-phosphate (R01641, EC 2.2.1.1). Catalysed by transketolase: A1sIA56_02990.
Step 7: Sedoheptulose 7-phosphate + D-Glyceraldehyde 3-phosphate <=> D-Erythrose 4-phosphate + D-Fructose 6-phosphate (R08575, EC 2.2.1.2). Catalysed by transaldolase: A1sIA56_01485.
Step 8: D-Erythrose 4-phosphate + D-Xylulose 5-phosphate <=> D-Fructose 6-phosphate + D-Glyceraldehyde 3-phosphate. D-Fructose 6-phosphate + D-Glyceraldehyde 3-phosphate <=> D-Erythrose 4-phosphate + D-Xylulose 5-phosphate (R01067, EC 2.2.1.1). Catalysed by transketolase: A1sIA56_02990.
Step 9: D-Fructose 6-phosphate <=> alpha-D-Glucose 6-phosphate. alpha-D-Glucose 6-phosphate <=> D-Fructose 6-phosphate (R13199, EC 5.3.1.9). Catalysed by glucose-6-phosphate isomerase: A1sIA56_02985.
Step 10: alpha-D-Glucose 6-phosphate <=> beta-D-Glucose 6-phosphate (R02739, EC 5.3.1.9). Catalysed by glucose-6-phosphate isomerase: A1sIA56_02985.

## Valine/isoleucine biosynthesis, pyruvate => valine / 2-oxobutanoate => isoleucine (module M00019, complete in this genome)
Step 1: Pyruvate <=> (S)-2-Acetolactate. (S)-2-Acetolactate + CO2 <=> 2 Pyruvate (R00226, EC 2.2.1.6). Catalysed by acetolactate synthase I/II/III large subunit: A1sIA56_04570; acetolactate synthase I/III small subunit: A1sIA56_04565.
Step 2: (S)-2-Acetolactate <=> 3-Hydroxy-3-methyl-2-oxobutanoic acid (R05071, EC 1.1.1.86). Catalysed by ketol-acid reductoisomerase: A1sIA56_04560.
Step 3: 3-Hydroxy-3-methyl-2-oxobutanoic acid => (R)-2,3-Dihydroxy-3-methylbutanoate. (R)-2,3-Dihydroxy-3-methylbutanoate + NADP+ <=> 3-Hydroxy-3-methyl-2-oxobutanoic acid + NADPH + H+ (R04440, EC 1.1.1.86). Catalysed by ketol-acid reductoisomerase: A1sIA56_04560.
Alternative to steps 2-3: (S)-2-Acetolactate => (R)-2,3-Dihydroxy-3-methylbutanoate. (R)-2,3-Dihydroxy-3-methylbutanoate + NADP+ <=> (S)-2-Acetolactate + NADPH + H+ (R04439, EC 1.1.1.86). Catalysed by ketol-acid reductoisomerase: A1sIA56_04560.
Step 4: (R)-2,3-Dihydroxy-3-methylbutanoate <=> 3-Methyl-2-oxobutanoic acid. (R)-2,3-Dihydroxy-3-methylbutanoate <=> 3-Methyl-2-oxobutanoic acid + H2O (R04441, EC 4.2.1.9). Catalysed by dihydroxy-acid dehydratase: A1sIA56_04575.
Step 5: 3-Methyl-2-oxobutanoic acid <=> L-Valine. L-Valine + 2-Oxoglutarate <=> 3-Methyl-2-oxobutanoic acid + L-Glutamate (R01214, EC 2.6.1.42). Catalysed by branched-chain amino acid aminotransferase: A1sIA56_03670, A1sIA56_04545.
Step 6: New starting compound: 2-Oxobutanoate <=> (S)-2-Aceto-2-hydroxybutanoate. Pyruvate + 2-Oxobutanoate <=> (S)-2-Aceto-2-hydroxybutanoate + CO2 (R08648, EC 2.2.1.6). Catalysed by acetolactate synthase I/II/III large subunit: A1sIA56_04570; acetolactate synthase I/III small subunit: A1sIA56_04565.
Step 7: (S)-2-Aceto-2-hydroxybutanoate <=> (R)-3-Hydroxy-3-methyl-2-oxopentanoate (R05069, EC 1.1.1.86). Catalysed by ketol-acid reductoisomerase: A1sIA56_04560.
Step 8: (R)-3-Hydroxy-3-methyl-2-oxopentanoate => (R)-2,3-Dihydroxy-3-methylpentanoate. (R)-2,3-Dihydroxy-3-methylpentanoate + NADP+ <=> (R)-3-Hydroxy-3-methyl-2-oxopentanoate + NADPH + H+ (R05068, EC 1.1.1.86). Catalysed by ketol-acid reductoisomerase: A1sIA56_04560.
Step 9: (R)-2,3-Dihydroxy-3-methylpentanoate <=> (S)-3-Methyl-2-oxopentanoic acid. (R)-2,3-Dihydroxy-3-methylpentanoate <=> (S)-3-Methyl-2-oxopentanoic acid + H2O (R05070, EC 4.2.1.9). Catalysed by dihydroxy-acid dehydratase: A1sIA56_04575.
Step 10: (S)-3-Methyl-2-oxopentanoic acid <=> L-Isoleucine. L-Isoleucine + 2-Oxoglutarate <=> (S)-3-Methyl-2-oxopentanoic acid + L-Glutamate (R02199, EC 2.6.1.42). Catalysed by branched-chain amino acid aminotransferase: A1sIA56_03670, A1sIA56_04545.

## De novo purine biosynthesis, PRPP + glutamine => IMP (module M00048, complete in this genome)
Step 1: 5-Phospho-alpha-D-ribose 1-diphosphate + L-Glutamine <=> 5-Phosphoribosylamine. 5-Phosphoribosylamine + Diphosphate + L-Glutamate <=> L-Glutamine + 5-Phospho-alpha-D-ribose 1-diphosphate + H2O (R01072, EC 2.4.2.14). Catalysed by amidophosphoribosyltransferase: A1sIA56_06265.
Step 2: 5-Phosphoribosylamine <=> 5'-Phosphoribosylglycinamide. ATP + 5-Phosphoribosylamine + Glycine <=> ADP + Orthophosphate + 5'-Phosphoribosylglycinamide (R04144, EC 6.3.4.13). Catalysed by phosphoribosylamine---glycine ligase: A1sIA56_06300.
Step 3: 5'-Phosphoribosylglycinamide <=> 5'-Phosphoribosyl-N-formylglycinamide. 10-Formyltetrahydrofolate + 5'-Phosphoribosylglycinamide <=> Tetrahydrofolate + 5'-Phosphoribosyl-N-formylglycinamide (R04325, EC 2.1.2.2). Catalysed by phosphoribosylglycinamide formyltransferase 1: A1sIA56_05285.
Step 4: 5'-Phosphoribosyl-N-formylglycinamide <=> 2-(Formamido)-N1-(5'-phosphoribosyl)acetamidine. ATP + 5'-Phosphoribosyl-N-formylglycinamide + L-Glutamine + H2O <=> ADP + Orthophosphate + 2-(Formamido)-N1-(5'-phosphoribosyl)acetamidine + L-Glutamate (R04463, EC 6.3.5.3). Catalysed by phosphoribosylformylglycinamidine synthase subunit PurS: A1sIA56_06285; phosphoribosylformylglycinamidine synthase subunit PurQ / glutaminase: A1sIA56_06280; phosphoribosylformylglycinamidine synthase subunit PurL: A1sIA56_06275.
Step 5: 2-(Formamido)-N1-(5'-phosphoribosyl)acetamidine <=> Aminoimidazole ribotide. ATP + 2-(Formamido)-N1-(5'-phosphoribosyl)acetamidine <=> ADP + Orthophosphate + Aminoimidazole ribotide (R04208, EC 6.3.3.1). Catalysed by phosphoribosylformylglycinamidine cyclo-ligase: A1sIA56_06260.
Step 6: Aminoimidazole ribotide <=> 5-Carboxyamino-1-(5-phospho-D-ribosyl)imidazole. ATP + Aminoimidazole ribotide + HCO3- <=> ADP + Orthophosphate + 5-Carboxyamino-1-(5-phospho-D-ribosyl)imidazole (R07404, EC 6.3.4.18). Catalysed by 5-(carboxyamino)imidazole ribonucleotide synthase: A1sIA56_05155.
Step 7: 5-Carboxyamino-1-(5-phospho-D-ribosyl)imidazole <=> 1-(5-Phospho-D-ribosyl)-5-amino-4-imidazolecarboxylate (R07405, EC 5.4.99.18). Catalysed by 5-(carboxyamino)imidazole ribonucleotide mutase: A1sIA56_05150.
Step 8: 1-(5-Phospho-D-ribosyl)-5-amino-4-imidazolecarboxylate <=> 1-(5'-Phosphoribosyl)-5-amino-4-(N-succinocarboxamide)-imidazole. ATP + 1-(5-Phospho-D-ribosyl)-5-amino-4-imidazolecarboxylate + L-Aspartate <=> ADP + Orthophosphate + 1-(5'-Phosphoribosyl)-5-amino-4-(N-succinocarboxamide)-imidazole (R04591, EC 6.3.2.6). Catalysed by phosphoribosylaminoimidazole-succinocarboxamide synthase: A1sIA56_06290.
Step 9: 1-(5'-Phosphoribosyl)-5-amino-4-(N-succinocarboxamide)-imidazole <=> 1-(5'-Phosphoribosyl)-5-amino-4-imidazolecarboxamide. 1-(5'-Phosphoribosyl)-5-amino-4-(N-succinocarboxamide)-imidazole <=> Fumarate + 1-(5'-Phosphoribosyl)-5-amino-4-imidazolecarboxamide (R04559, EC 4.3.2.2). Catalysed by adenylosuccinate lyase: A1sIA56_06295.
Step 10: 1-(5'-Phosphoribosyl)-5-amino-4-imidazolecarboxamide <=> 1-(5'-Phosphoribosyl)-5-formamido-4-imidazolecarboxamide. 10-Formyltetrahydrofolate + 1-(5'-Phosphoribosyl)-5-amino-4-imidazolecarboxamide <=> Tetrahydrofolate + 1-(5'-Phosphoribosyl)-5-formamido-4-imidazolecarboxamide (R04560, EC 2.1.2.3). Catalysed by phosphoribosylaminoimidazolecarboxamide formyltransferase / IMP cyclohydrolase: A1sIA56_05280.
Step 11: 1-(5'-Phosphoribosyl)-5-formamido-4-imidazolecarboxamide <=> IMP. IMP + H2O <=> 1-(5'-Phosphoribosyl)-5-formamido-4-imidazolecarboxamide (R01127, EC 3.5.4.10). Catalysed by phosphoribosylaminoimidazolecarboxamide formyltransferase / IMP cyclohydrolase: A1sIA56_05280.

## Glycolysis (Embden-Meyerhof pathway), glucose => pyruvate (module M00001, complete in this genome)
Step 1: alpha-D-Glucose <=> alpha-D-Glucose 6-phosphate. ATP + alpha-D-Glucose <=> ADP + alpha-D-Glucose 6-phosphate (R01786, EC 2.7.1.2). Catalysed by glucokinase: A1sIA56_02275, A1sIA56_04025, A1sIA56_06555. Alternatively: Polyphosphate + alpha-D-Glucose <=> Polyphosphate + alpha-D-Glucose 6-phosphate (R02189, EC 2.7.1.63). Catalysed by polyphosphate glucokinase: A1sIA56_06485.
Step 2: alpha-D-Glucose 6-phosphate <=> D-Fructose 6-phosphate. Reaction R13199 (A1sIA56_02985), as in step 9 of module M00004.
Step 3: D-Fructose 6-phosphate <=> D-Fructose 1,6-bisphosphate. ATP + D-Fructose 6-phosphate <=> ADP + D-Fructose 1,6-bisphosphate (R00756, EC 2.7.1.11). Catalysed by ATP-dependent phosphofructokinase / diphosphate-dependent phosphofructokinase: A1sIA56_02530.
Step 4: D-Fructose 1,6-bisphosphate <=> Glycerone phosphate + D-Glyceraldehyde 3-phosphate (R01068, EC 4.1.2.13). Catalysed by fructose-bisphosphate aldolase, class II: A1sIA56_06310, A1sIA56_06525.
Step 5: Glycerone phosphate <=> D-Glyceraldehyde 3-phosphate. D-Glyceraldehyde 3-phosphate <=> Glycerone phosphate (R01015, EC 5.3.1.1). Catalysed by triosephosphate isomerase (TIM): A1sIA56_02970.
Step 6: D-Glyceraldehyde 3-phosphate <=> 3-Phospho-D-glyceroyl phosphate. D-Glyceraldehyde 3-phosphate + Orthophosphate + NAD+ <=> 3-Phospho-D-glyceroyl phosphate + NADH + H+ (R01061, EC 1.2.1.12). Catalysed by glyceraldehyde 3-phosphate dehydrogenase (phosphorylating): A1sIA56_02960.
Step 7: 3-Phospho-D-glyceroyl phosphate <=> 3-Phospho-D-glycerate. ATP + 3-Phospho-D-glycerate <=> ADP + 3-Phospho-D-glyceroyl phosphate (R01512, EC 2.7.2.3). Catalysed by phosphoglycerate kinase: A1sIA56_02965.
Step 8: 3-Phospho-D-glycerate <=> 2-Phospho-D-glycerate. 2-Phospho-D-glycerate <=> 3-Phospho-D-glycerate (R01518, EC 5.4.2.11). Catalysed by 2,3-bisphosphoglycerate-dependent phosphoglycerate mutase: A1sIA56_00375.
Step 9: 2-Phospho-D-glycerate <=> Phosphoenolpyruvate. 2-Phospho-D-glycerate <=> Phosphoenolpyruvate + H2O (R00658, EC 4.2.1.11). Catalysed by enolase 1/2/3: A1sIA56_00695.
Step 10: Phosphoenolpyruvate <=> Pyruvate. ATP + Pyruvate <=> ADP + Phosphoenolpyruvate (R00200, EC 2.7.1.40). Catalysed by pyruvate kinase: A1sIA56_02865.

## Histidine biosynthesis, PRPP => histidine (module M00026, complete in this genome)
Step 1: 5-Phospho-alpha-D-ribose 1-diphosphate <=> 1-(5-Phospho-D-ribosyl)-ATP. 1-(5-Phospho-D-ribosyl)-ATP + Diphosphate <=> ATP + 5-Phospho-alpha-D-ribose 1-diphosphate (R01071, EC 2.4.2.17). Catalysed by ATP phosphoribosyltransferase: A1sIA56_03405.
Step 2: 1-(5-Phospho-D-ribosyl)-ATP <=> Phosphoribosyl-AMP. 1-(5-Phospho-D-ribosyl)-ATP + H2O <=> Phosphoribosyl-AMP + Diphosphate (R04035, EC 3.6.1.31). Catalysed by phosphoribosyl-ATP pyrophosphohydrolase: A1sIA56_03410.
Step 3: Phosphoribosyl-AMP <=> 5-(5-Phospho-D-ribosylaminoformimino)-1-(5-phosphoribosyl)-imidazole-4-carboxamide. Phosphoribosyl-AMP + H2O <=> 5-(5-Phospho-D-ribosylaminoformimino)-1-(5-phosphoribosyl)-imidazole-4-carboxamide (R04037, EC 3.5.4.19). Catalysed by phosphoribosyl-AMP cyclohydrolase: A1sIA56_02810.
Step 4: 5-(5-Phospho-D-ribosylaminoformimino)-1-(5-phosphoribosyl)-imidazole-4-carboxamide <=> N-(5'-Phospho-D-1'-ribulosylformimino)-5-amino-1-(5''-phospho-D-ribosyl)-4-imidazolecarboxamide (R04640, EC 5.3.1.16). Catalysed by phosphoribosyl isomerase A: A1sIA56_02800.
Step 5: N-(5'-Phospho-D-1'-ribulosylformimino)-5-amino-1-(5''-phospho-D-ribosyl)-4-imidazolecarboxamide <=> D-erythro-1-(Imidazol-4-yl)glycerol 3-phosphate. N-(5'-Phospho-D-1'-ribulosylformimino)-5-amino-1-(5''-phospho-D-ribosyl)-4-imidazolecarboxamide + L-Glutamine <=> D-erythro-1-(Imidazol-4-yl)glycerol 3-phosphate + 1-(5'-Phosphoribosyl)-5-amino-4-imidazolecarboxamide + L-Glutamate (R04558, EC 4.3.2.10). Catalysed by imidazole glycerol-phosphate synthase subunit HisF: A1sIA56_00130, A1sIA56_02805; imidazole glycerol-phosphate synthase subunit HisH: A1sIA56_00135, A1sIA56_02795.
Step 6: D-erythro-1-(Imidazol-4-yl)glycerol 3-phosphate <=> 3-(Imidazol-4-yl)-2-oxopropyl phosphate. D-erythro-1-(Imidazol-4-yl)glycerol 3-phosphate <=> 3-(Imidazol-4-yl)-2-oxopropyl phosphate + H2O (R03457, EC 4.2.1.19). Catalysed by imidazoleglycerol-phosphate dehydratase: A1sIA56_02790.
Step 7: 3-(Imidazol-4-yl)-2-oxopropyl phosphate <=> L-Histidinol phosphate. L-Histidinol phosphate + 2-Oxoglutarate <=> 3-(Imidazol-4-yl)-2-oxopropyl phosphate + L-Glutamate (R03243, EC 2.6.1.9). Catalysed by histidinol-phosphate aminotransferase: A1sIA56_02785.
Step 8: L-Histidinol phosphate <=> L-Histidinol. L-Histidinol phosphate + H2O <=> L-Histidinol + Orthophosphate (R03013, EC 3.1.3.15). Catalysed by histidinol-phosphatase: A1sIA56_00905.
Step 9: L-Histidinol <=> L-Histidinal. L-Histidinol + NAD+ <=> L-Histidinal + NADH + H+ (R03012, EC 1.1.1.23). Catalysed by histidinol dehydrogenase: A1sIA56_02780.
Step 10: L-Histidinal <=> L-Histidine. L-Histidinal + H2O + NAD+ <=> L-Histidine + NADH + H+ (R01163, EC 1.1.1.23). Catalysed by histidinol dehydrogenase: A1sIA56_02780.

## Methionine biosynthesis, aspartate => homoserine => methionine (module M00017, complete in this genome)
Step 1: L-Aspartate <=> 4-Phospho-L-aspartate. ATP + L-Aspartate <=> ADP + 4-Phospho-L-aspartate (R00480, EC 2.7.2.4). Catalysed by aspartate kinase: A1sIA56_06375.
Step 2: 4-Phospho-L-aspartate <=> L-Aspartate 4-semialdehyde. L-Aspartate 4-semialdehyde + Orthophosphate + NADP+ <=> 4-Phospho-L-aspartate + NADPH + H+ (R02291, EC 1.2.1.11). Catalysed by aspartate-semialdehyde dehydrogenase: A1sIA56_06370.
Step 3: L-Aspartate 4-semialdehyde <=> L-Homoserine. L-Homoserine + NAD+ <=> L-Aspartate 4-semialdehyde + NADH + H+ (R01773, EC 1.1.1.3). Catalysed by homoserine dehydrogenase: A1sIA56_01200. Alternatively: L-Homoserine + NADP+ <=> L-Aspartate 4-semialdehyde + NADPH + H+ (R01775, EC 1.1.1.3). Catalysed by homoserine dehydrogenase: A1sIA56_01200.
Step 4: L-Homoserine <=> O-Succinyl-L-homoserine. Succinyl-CoA + L-Homoserine <=> CoA + O-Succinyl-L-homoserine (R01777, EC 2.3.1.46). Catalysed by homoserine O-acetyltransferase/O-succinyltransferase: A1sIA56_02395.
Step 5: O-Succinyl-L-homoserine <=> L-Cystathionine. O-Succinyl-L-homoserine + L-Cysteine <=> L-Cystathionine + Succinate (R03260, EC 2.5.1.48). Catalysed by cystathionine gamma-synthase: A1sIA56_04890.
Step 6: From the product of step 3: L-Homoserine <=> O-Phospho-L-homoserine. ATP + L-Homoserine <=> ADP + O-Phospho-L-homoserine (R01771, EC 2.7.1.39). Catalysed by homoserine kinase: A1sIA56_01210.
Step 7: O-Phospho-L-homoserine <=> L-Cystathionine. Reaction R13363. No gene is listed for this step.
Step 8: L-Cystathionine <=> L-Homocysteine. L-Cystathionine + H2O <=> L-Homocysteine + Ammonia + Pyruvate (R01286, EC 4.4.1.13). Catalysed by cysteine-S-conjugate beta-lyase: A1sIA56_04895.
Step 9: L-Homocysteine <=> L-Methionine. 5-Methyltetrahydrofolate + L-Homocysteine <=> Tetrahydrofolate + L-Methionine (R00946, EC 2.1.1.13). Catalysed by 5-methyltetrahydrofolate--homocysteine methyltransferase: A1sIA56_03310.

## Citrate cycle, first carbon oxidation, oxaloacetate => 2-oxoglutarate (module M00010, complete in this genome)
Step 1: Oxaloacetate + Acetyl-CoA <=> Citrate. Citrate + CoA <=> Acetyl-CoA + H2O + Oxaloacetate (R00351, EC 2.3.3.1). Catalysed by citrate synthase: A1sIA56_00485.
Step 2: Citrate <=> Isocitrate. Citrate <=> cis-Aconitate + H2O (R01325, EC 4.2.1.3). Catalysed by aconitate hydratase A / 2-methylisocitrate dehydratase: A1sIA56_04100. Then: Isocitrate <=> cis-Aconitate + H2O (R01900, EC 4.2.1.3). Catalysed by aconitate hydratase A / 2-methylisocitrate dehydratase: A1sIA56_04100. Alternatively: Citrate <=> Isocitrate (R01324, EC 4.2.1.3). Catalysed by aconitate hydratase A / 2-methylisocitrate dehydratase: A1sIA56_04100.
Step 3: Isocitrate <=> 2-Oxoglutarate. Isocitrate + NADP+ <=> Oxalosuccinate + NADPH + H+ (R01899, EC 1.1.1.42). Catalysed by isocitrate dehydrogenase: A1sIA56_05260. Then: Oxalosuccinate <=> 2-Oxoglutarate + CO2 (R00268, EC 1.1.1.42). Catalysed by isocitrate dehydrogenase: A1sIA56_05260. Alternatively: Isocitrate + NADP+ <=> 2-Oxoglutarate + CO2 + NADPH + H+ (R00267, EC 1.1.1.42). Catalysed by isocitrate dehydrogenase: A1sIA56_05260.

## UDP-MurNAc biosynthesis, Fru-6P => UDP-MurNAc (module M00995, complete in this genome)
Step 1: D-Fructose 6-phosphate <=> D-Glucosamine 6-phosphate. L-Glutamine + D-Fructose 6-phosphate <=> L-Glutamate + D-Glucosamine 6-phosphate (R00768, EC 2.6.1.16). Catalysed by glutamine---fructose-6-phosphate transaminase (isomerizing): A1sIA56_05420.
Step 2: D-Glucosamine 6-phosphate <=> alpha-D-Glucosamine 1-phosphate. alpha-D-Glucosamine 1-phosphate <=> D-Glucosamine 6-phosphate (R02060, EC 5.4.2.10). Catalysed by phosphoglucosamine mutase: A1sIA56_05425.
Step 3: alpha-D-Glucosamine 1-phosphate <=> N-Acetyl-alpha-D-glucosamine 1-phosphate. Acetyl-CoA + alpha-D-Glucosamine 1-phosphate <=> CoA + N-Acetyl-alpha-D-glucosamine 1-phosphate (R05332, EC 2.3.1.157). Catalysed by bifunctional UDP-N-acetylglucosamine pyrophosphorylase / glucosamine-1-phosphate N-acetyltransferase: A1sIA56_00650.
Step 4: N-Acetyl-alpha-D-glucosamine 1-phosphate <=> UDP-N-acetyl-alpha-D-glucosamine. UTP + N-Acetyl-alpha-D-glucosamine 1-phosphate <=> Diphosphate + UDP-N-acetyl-alpha-D-glucosamine (R00416, EC 2.7.7.23). Catalysed by bifunctional UDP-N-acetylglucosamine pyrophosphorylase / glucosamine-1-phosphate N-acetyltransferase: A1sIA56_00650.
Step 5: UDP-N-acetyl-alpha-D-glucosamine <=> UDP-N-acetyl-3-(1-carboxyvinyl)-D-glucosamine. Phosphoenolpyruvate + UDP-N-acetyl-alpha-D-glucosamine <=> UDP-N-acetyl-3-(1-carboxyvinyl)-D-glucosamine + Orthophosphate (R00660, EC 2.5.1.7). Catalysed by UDP-N-acetylglucosamine 1-carboxyvinyltransferase: A1sIA56_01300.
Step 6: UDP-N-acetyl-3-(1-carboxyvinyl)-D-glucosamine <=> UDP-N-acetylmuramate. UDP-N-acetylmuramate + NAD+ <=> UDP-N-acetyl-3-(1-carboxyvinyl)-D-glucosamine + NADH + H+ (R03191, EC 1.3.1.98). Catalysed by UDP-N-acetylmuramate dehydrogenase: A1sIA56_05685. Alternatively: UDP-N-acetylmuramate + NADP+ <=> UDP-N-acetyl-3-(1-carboxyvinyl)-D-glucosamine + NADPH + H+ (R03192, EC 1.3.1.98). Catalysed by UDP-N-acetylmuramate dehydrogenase: A1sIA56_05685.

## Lycopene biosynthesis, geranylgeranyl-PP => lycopene (module M00097, complete in this genome)
Step 1: Geranylgeranyl diphosphate <=> Prephytoene diphosphate. 2 Geranylgeranyl diphosphate <=> Diphosphate + Prephytoene diphosphate (R02065, EC 2.5.1.32). Catalysed by 15-cis-phytoene synthase: A1sIA56_02575.
Step 2: Prephytoene diphosphate <=> 15-cis-Phytoene. Prephytoene diphosphate <=> Diphosphate + 15-cis-Phytoene (R04218, EC 2.5.1.32). Catalysed by 15-cis-phytoene synthase: A1sIA56_02575.
Step 3: 15-cis-Phytoene <=> 15,9'-dicis-Phytofluene. Reaction R09653. No gene is listed for this step.
Step 4: 15,9'-dicis-Phytofluene <=> 9,15,9'-tricis-zeta-Carotene. Reaction R09654. No gene is listed for this step.
Step 5: 9,15,9'-tricis-zeta-Carotene <=> 9,9'-dicis-zeta-Carotene. Reaction R09655. No gene is listed for this step.
Step 6: 9,9'-dicis-zeta-Carotene <=> 7,9,9'-tricis-Neurosporene. Reaction R09656. No gene is listed for this step.
Step 7: 7,9,9'-tricis-Neurosporene <=> 7,9,7',9'-tetracis-Lycopene. Reaction R09658. No gene is listed for this step.
Step 8: 7,9,7',9'-tetracis-Lycopene <=> Lycopene. Reaction R07512. No gene is listed for this step.
Step 9: From the product of step 2: 15-cis-Phytoene <=> all-trans-Phytofluene. 15-cis-Phytoene + Acceptor <=> all-trans-Phytofluene + Reduced acceptor (R09692, EC 1.3.99.28, 1.3.99.29, 1.3.99.31). Catalysed by phytoene desaturase: A1sIA56_02580.
Step 10: all-trans-Phytofluene <=> all-trans-zeta-Carotene. all-trans-Phytofluene + Acceptor <=> all-trans-zeta-Carotene + Reduced acceptor (R04787, EC 1.3.99.28, 1.3.99.29, 1.3.99.31). Catalysed by phytoene desaturase: A1sIA56_02580.
Step 11: all-trans-zeta-Carotene <=> all-trans-Neurosporene. all-trans-zeta-Carotene + Reduced acceptor + Oxygen <=> all-trans-Neurosporene + 2 H2O + Acceptor (R04798, EC 1.3.99.26, 1.3.99.28, 1.3.99.31). Catalysed by phytoene desaturase: A1sIA56_02580.
Step 12: all-trans-Neurosporene <=> Lycopene. all-trans-Neurosporene + Reduced acceptor + Oxygen <=> Lycopene + Acceptor + 2 H2O (R04800, EC 1.3.99.26, 1.3.99.31). Catalysed by phytoene desaturase: A1sIA56_02580.

## Ornithine biosynthesis, glutamate => ornithine (module M00028, complete in this genome)
Step 1: L-Glutamate <=> N-Acetyl-L-glutamate. Acetyl-CoA + L-Glutamate <=> CoA + N-Acetyl-L-glutamate (R00259, EC 2.3.1.1). Catalysed by amino-acid N-acetyltransferase: A1sIA56_06055; glutamate N-acetyltransferase / amino-acid N-acetyltransferase: A1sIA56_03100.
Step 2: N-Acetyl-L-glutamate <=> N-Acetyl-L-glutamate 5-phosphate. ATP + N-Acetyl-L-glutamate <=> ADP + N-Acetyl-L-glutamate 5-phosphate (R02649, EC 2.7.2.8). Catalysed by acetylglutamate kinase: A1sIA56_03105.
Step 3: N-Acetyl-L-glutamate 5-phosphate <=> N-Acetyl-L-glutamate 5-semialdehyde. N-Acetyl-L-glutamate 5-semialdehyde + Orthophosphate + NADP+ <=> N-Acetyl-L-glutamate 5-phosphate + NADPH + H+ (R03443, EC 1.2.1.38). Catalysed by N-acetyl-gamma-glutamyl-phosphate reductase: A1sIA56_03095.
Step 4: N-Acetyl-L-glutamate 5-semialdehyde <=> N-Acetylornithine. N-Acetylornithine + 2-Oxoglutarate <=> N-Acetyl-L-glutamate 5-semialdehyde + L-Glutamate (R02283, EC 2.6.1.11). Catalysed by acetylornithine/N-succinyldiaminopimelate aminotransferase: A1sIA56_03110.
Step 5: N-Acetylornithine <=> L-Ornithine. N-Acetylornithine + L-Glutamate <=> L-Ornithine + N-Acetyl-L-glutamate (R02282, EC 2.3.1.35). Catalysed by glutamate N-acetyltransferase / amino-acid N-acetyltransferase: A1sIA56_03100.

## Guanine ribonucleotide biosynthesis, IMP => GDP,GTP (module M00050, complete in this genome)
Step 1: IMP <=> Xanthosine 5'-phosphate. IMP + NAD+ + H2O <=> Xanthosine 5'-phosphate + NADH + H+ (R01130, EC 1.1.1.205). Catalysed by IMP dehydrogenase: A1sIA56_05325, A1sIA56_05330.
Step 2: Xanthosine 5'-phosphate <=> GMP. ATP + Xanthosine 5'-phosphate + Ammonia <=> AMP + Diphosphate + GMP (R01230, EC 6.3.5.2). Catalysed by GMP synthase (glutamine-hydrolysing): A1sIA56_05320. Alternatively: ATP + Xanthosine 5'-phosphate + L-Glutamine + H2O <=> AMP + Diphosphate + GMP + L-Glutamate (R01231, EC 6.3.5.2). Catalysed by GMP synthase (glutamine-hydrolysing): A1sIA56_05320.
Step 3: GMP <=> GDP. ATP + GMP <=> ADP + GDP (R00332, EC 2.7.4.8). Catalysed by guanylate kinase: A1sIA56_03455.
Step 4: GDP <=> GTP. ATP + GDP <=> ADP + GTP (R00330, EC 2.7.4.6). Catalysed by nucleoside-diphosphate kinase: A1sIA56_04660.

## Pyrimidine ribonucleotide biosynthesis, UMP => UDP/UTP,CDP/CTP (module M00052, complete in this genome)
Step 1: UMP <=> UDP. ATP + UMP <=> ADP + UDP (R00158, EC 2.7.4.22). Catalysed by uridylate kinase: A1sIA56_04510.
Step 2: UDP <=> UTP. ATP + UDP <=> ADP + UTP (R00156, EC 2.7.4.6). Catalysed by nucleoside-diphosphate kinase: A1sIA56_04660.
Step 3: UTP <=> CTP. ATP + UTP + Ammonia <=> ADP + Orthophosphate + CTP (R00571, EC 6.3.4.2). Catalysed by CTP synthase: A1sIA56_03175. Alternatively: ATP + UTP + L-Glutamine + H2O <=> ADP + Orthophosphate + CTP + L-Glutamate (R00573, EC 6.3.4.2). Catalysed by CTP synthase: A1sIA56_03175.
Step 4: CTP <=> CDP. ATP + CDP <=> ADP + CTP (R00570, EC 2.7.4.6). Catalysed by nucleoside-diphosphate kinase: A1sIA56_04660.

## NAD biosynthesis, aspartate => quinolinate => NAD (module M00115, complete in this genome)
Step 1: L-Aspartate <=> Iminoaspartate. L-Aspartate + Oxygen <=> Iminoaspartate + Hydrogen peroxide (R00481, EC 1.4.3.16). Catalysed by L-aspartate oxidase: A1sIA56_06075.
Step 2: Iminoaspartate <=> Quinolinate. Quinolinate + 2 H2O + Orthophosphate <=> Iminoaspartate + Glycerone phosphate (R04292, EC 2.5.1.72). Catalysed by quinolinate synthase: A1sIA56_03850.
Step 3: Quinolinate <=> Nicotinate D-ribonucleotide. Nicotinate D-ribonucleotide + Diphosphate + CO2 <=> Quinolinate + 5-Phospho-alpha-D-ribose 1-diphosphate (R03348, EC 2.4.2.19). Catalysed by nicotinate-nucleotide pyrophosphorylase (carboxylating): A1sIA56_06070.
Step 4: Nicotinate D-ribonucleotide <=> Deamino-NAD+. ATP + Nicotinate D-ribonucleotide <=> Diphosphate + Deamino-NAD+ (R03005, EC 2.7.7.18). Catalysed by nicotinate-nucleotide adenylyltransferase: A1sIA56_01935.
Step 5: Deamino-NAD+ <=> NAD+. ATP + Deamino-NAD+ + L-Glutamine + H2O <=> AMP + Diphosphate + NAD+ + L-Glutamate (R00257, EC 6.3.5.1). Catalysed by NAD+ synthase (glutamine-hydrolysing): A1sIA56_01650.

## Coenzyme A biosynthesis, pantothenate => CoA (module M00120, complete in this genome)
Step 1: Pantothenate <=> D-4'-Phosphopantothenate. ATP + Pantothenate <=> ADP + D-4'-Phosphopantothenate (R03018, EC 2.7.1.33). Catalysed by type III pantothenate kinase: A1sIA56_06065.
Step 2: D-4'-Phosphopantothenate <=> (R)-4'-Phosphopantothenoyl-L-cysteine. CTP + D-4'-Phosphopantothenate + L-Cysteine <=> CMP + Diphosphate + (R)-4'-Phosphopantothenoyl-L-cysteine (R04231, EC 6.3.2.5). Catalysed by phosphopantothenoylcysteine decarboxylase / phosphopantothenate---cysteine ligase: A1sIA56_03445.
Step 3: (R)-4'-Phosphopantothenoyl-L-cysteine <=> Pantetheine 4'-phosphate. (R)-4'-Phosphopantothenoyl-L-cysteine <=> Pantetheine 4'-phosphate + CO2 (R03269, EC 4.1.1.36). Catalysed by phosphopantothenoylcysteine decarboxylase / phosphopantothenate---cysteine ligase: A1sIA56_03445.
Step 4: Pantetheine 4'-phosphate <=> Dephospho-CoA. ATP + Pantetheine 4'-phosphate <=> Diphosphate + Dephospho-CoA (R03035, EC 2.7.7.3). Catalysed by pantetheine-phosphate adenylyltransferase: A1sIA56_04235.
Step 5: Dephospho-CoA <=> CoA. ATP + Dephospho-CoA <=> ADP + CoA (R00130, EC 2.7.1.24). Catalysed by dephospho-CoA kinase: A1sIA56_02925.

## Adenine ribonucleotide biosynthesis, IMP => ADP,ATP (module M00049, complete in this genome)
Step 1: IMP <=> N6-(1,2-Dicarboxyethyl)-AMP. GTP + IMP + L-Aspartate <=> GDP + Orthophosphate + N6-(1,2-Dicarboxyethyl)-AMP (R01135, EC 6.3.4.4). Catalysed by adenylosuccinate synthase: A1sIA56_06305.
Step 2: N6-(1,2-Dicarboxyethyl)-AMP <=> AMP. N6-(1,2-Dicarboxyethyl)-AMP <=> Fumarate + AMP (R01083, EC 4.3.2.2). Catalysed by adenylosuccinate lyase: A1sIA56_06295.
Step 3: AMP <=> ADP. ATP + AMP <=> 2 ADP (R00127, EC 2.7.4.3). Catalysed by adenylate kinase: A1sIA56_05490.
Step 4: ADP <=> ATP. ATP + NDP <=> ADP + Nucleoside triphosphate (R00331, EC 2.7.4.6). Catalysed by nucleoside-diphosphate kinase: A1sIA56_04660.

## Histidine degradation, histidine => N-formiminoglutamate => glutamate (module M00045, complete in this genome)
Step 1: L-Histidine <=> Urocanate. L-Histidine <=> Urocanate + Ammonia (R01168, EC 4.3.1.3). Catalysed by histidine ammonia-lyase: A1sIA56_03765.
Step 2: Urocanate <=> 4-Imidazolone-5-propanoate. 4-Imidazolone-5-propanoate <=> Urocanate + H2O (R02914, EC 4.2.1.49). Catalysed by urocanate hydratase: A1sIA56_03755.
Step 3: 4-Imidazolone-5-propanoate <=> N-Formimino-L-glutamate. 4-Imidazolone-5-propanoate + H2O <=> N-Formimino-L-glutamate (R02288, EC 3.5.2.7). Catalysed by imidazolonepropionase: A1sIA56_03760.
Step 4: N-Formimino-L-glutamate <=> N-Formyl-L-glutamate. Reaction R02286. No gene is listed for this step.
Step 5: N-Formyl-L-glutamate <=> L-Glutamate. Reaction R00525. No gene is listed for this step.
Alternative to steps 4-5: N-Formimino-L-glutamate <=> L-Glutamate. N-Formimino-L-glutamate + H2O <=> L-Glutamate + Formamide (R02285, EC 3.5.3.8). Catalysed by formiminoglutamase: A1sIA56_03750.

## Glycine cleavage system (module M00621, complete in this genome)
Step 1: Glycine + Lipoylprotein <=> [Protein]-S8-aminomethyldihydrolipoyllysine + CO2 (R03425, EC 1.4.4.2). Catalysed by glycine cleavage system P protein (glycine dehydrogenase): A1sIA56_03255.
Step 2: [Protein]-S8-aminomethyldihydrolipoyllysine + Tetrahydrofolate <=> Dihydrolipoylprotein + 5,10-Methylenetetrahydrofolate + Ammonia (R04125, EC 2.1.2.10). Catalysed by glycine cleavage system T protein (aminomethyltransferase): A1sIA56_03885.
Step 3: Dihydrolipoylprotein <=> Lipoylprotein. Dihydrolipoylprotein + NAD+ <=> Lipoylprotein + NADH + H+ (R03815, EC 1.8.1.4). Catalysed by dihydrolipoyl dehydrogenase: A1sIA56_03895.
Step 4: From the substrate of step 2: Glycine + Tetrahydrofolate <=> Ammonia + 5,10-Methylenetetrahydrofolate. Glycine + Tetrahydrofolate + NAD+ <=> 5,10-Methylenetetrahydrofolate + Ammonia + CO2 + NADH + H+ (R01221, EC 1.4.1.27). Catalysed by glycine cleavage system P protein (glycine dehydrogenase): A1sIA56_03255; dihydrolipoyl dehydrogenase: A1sIA56_03895; glycine cleavage system T protein (aminomethyltransferase): A1sIA56_03885; glycine cleavage system H protein: A1sIA56_03230.

## Galactose degradation, Leloir pathway, galactose => alpha-D-glucose-1P (module M00632, complete in this genome)
Step 1: D-Galactose <=> alpha-D-Galactose (R10619, EC 5.1.3.3). Catalysed by aldose 1-epimerase: A1sIA56_00305.
Step 2: alpha-D-Galactose <=> alpha-D-Galactose 1-phosphate. ATP + alpha-D-Galactose <=> ADP + alpha-D-Galactose 1-phosphate (R01092, EC 2.7.1.6). Catalysed by galactokinase: A1sIA56_01740.
